A KEGG organism pathway
Organism: Paenibacillus sp. M2 (Prokaryotes > Bacteria > Bacilli > Paenibacillus)
The steps and any description are KEGG's general ones. This genome's genes are matched to them by orthology.
Only part of this genome's gene assignments is listed here.

## Reactions
Acetyl-CoA => Malonyl-CoA. ATP + Acetyl-CoA + HCO3- <=> ADP + Orthophosphate + Malonyl-CoA (R00742, EC 6.4.1.2). Catalysed by acetyl-CoA carboxylase, biotin carboxylase subunit: accC (ACETMN_22360).
Fumarate <=> (S)-Malate. (S)-Malate <=> Fumarate + H2O (R01082, EC 4.2.1.2). Catalysed by fumarate hydratase, class II: fumC (ACETMN_17985).
Succinate => Succinyl-CoA. ATP + Succinate + CoA <=> ADP + Orthophosphate + Succinyl-CoA (R00405, EC 6.2.1.5). Catalysed by succinyl-CoA synthetase alpha subunit: sucD (ACETMN_11630); succinyl-CoA synthetase beta subunit: sucC (ACETMN_11625).
2-Oxoglutarate => Isocitrate. Isocitrate + NADP+ <=> 2-Oxoglutarate + CO2 + NADPH + H+ (R00267, EC 1.1.1.42). Catalysed by isocitrate dehydrogenase: icd (ACETMN_10135).
Acetate => Acetyl-CoA. ATP + Acetate + CoA <=> AMP + Diphosphate + Acetyl-CoA (R00235, EC 6.2.1.1). Catalysed by acetyl-CoA synthetase: mbcS (ACETMN_13710), acsA (ACETMN_23095).

This pathway is Carbon fixation pathways in prokaryotes - Paenibacillus sp. M2.
KEGG pathway pamz00720
Class: Metabolism > Energy metabolism

Carbon fixation is an important pathway for autotrophs living in various environments. Plants and cyanobacteria fix CO2 as organic compounds using solar energy mainly by the reductive pentose phosphate cycle (also called Calvin cycle, Calvin-Benson cycle, or Calvin-Benson-Bassham cycle). There are, at least, five additional carbon fixation pathways known to exist in autotrophic bacteria and archaea, which differ in reducing compounds, energy source, and oxygen sensitivity of enzymes. (i) The reductive citric acid cycle (Arnon-Buchanan cycle) is found in microaerophiles and anaerobes, such as green sulfur bacteria. In one complete turn of this cycle, four molecules of CO2 are fixed by the enzymes that are sensitive to oxygen, resulting in the production of one molecule of oxaloacetate, which is itself an intermediate of the cycle. (ii) The reductive acetyl-CoA pathway (Wood-Ljungdahl pathway) is found in strictly anaerobic bacteria and archaea (Proteobacteria, Planctomycetes, Spirochaetes, and Euryarchaeota), some of which are methane-forming. A bifunctional enzyme, carbon monoxide dehydrogenase/acetyl-CoA synthase, catalyzes the reactions from CO2 to CO and from CO2 to a methyl group, and then to generate acetyl-CoA. (iii) The 3-hydroxypropionate bicycle is found in some green non-sulphur bacteria of the family Chloroflexaceae. In one complete turn of this bicycle, three molecules of bicarbonate are converted into one molecule of pyruvate. In addition, this bicycle provides the secondary benefit of useful intermediates for biosynthesis: acetyl-CoA, glyoxylate, and succinyl-CoA. (iv) The hydroxypropionate-hydroxybutyrate cycle is found in aerobic Crenarchaeota, Acidianus, Metallosphaera, and Sulfolobales. Some of the intermediates and the carboxylation reactions are the same as in the 3-hydroxypropionate bicycle. One complete turn of this cycle generates two molecules of acetyl-CoA, one of which is reutilized in the the cycle and the other is removed for cell material biosynthesis. (v) The dicarboxylate-hydroxybutyrate cycle was named after its intermediates: succinate (a kind of dicarboxylate) and hydroxybutyrate. This cycle has been found only in Ignicoccus hospitals, a strictly anaerobic hyperthermophilic archaea. Recent genome study suggests that this cycle may exist in Desulfurococcales (to which Ignicoccus belongs) and Thermoproteales (a taxon close to the origin of archaea). The first half of the cycle, from acetyl-CoA to succinate-CoA, corresponds to the reductive citric acid cycle and the latter half of the cycle, from succinate-CoA to two molecules of acetyl-CoA, corresponds to the hydroxypropionate-hydroxybutyrate cycle.
